Recon3D_consistent (saracardoso/Metabolic_Models): Exchange and demand reactions (part 1 of 2)
Organism: Homo sapiens
1530 reactions.

Boundary reactions, extracellular space, both ways: 5alpha-Dihydrotestosterone; 5alpha-Dihydrotestosterone sulfate; 5-Formyltetrahydrofolate; 5-Hydroxy-L-tryptophan; 5-Methyltetrahydrofolate; Pentaglutamyl folate (THF); Haxglutamyl folate (DHF); 6 beta hydroxy testosterone; 10-formyltetrahydrofolate-[Glu](5); 10-formyltetrahydrofolate-[Glu](6); 10-formyltetrahydrofolate-[Glu](7); Fatty acid 11-cis-retinol; 13-cis-retinoyl glucuronide; 2,4 dihydroxy nitrophenol; 25-Hydroxyvitamin D3; 2 Hydroxybutyrate; 2-Methylcitrate; 3,4-Dihydroxy-L-phenylalanine; 3',5'-Cyclic GMP; 4-Hydroxyphenylacetate; 4-Methylpentanal; Heptaglutamyl folate (DHF); Heptaglutamyl folate (THF); Fatty acid 9-cis-retinol; Acetone; Type IIIA glycolipid; 3',8'-LD1; ADP; Etiocholan-3alpha-ol-17-one 3-glucuronide; Beta-Alanine; D-Alanine; Aldstrn c; Andrstrn c; Androsterone glucuronide; Antipyrene c; (+)-alpha-Pinene; Arachidic acid; (R)-3-Hydroxybutanoate; Bilirubin beta-diglucuronide; Biocyt c; Beta-Carotene; (-)-trans-carveol; Cholate c; Chtn c; Clupanodonic acid; Coumarin; 2H-1-Benzopyran-2-one; Creatine cytosol; Ceramide 1-phosphate; L-Carnitine; Corticosterone; Cervonic acid, C22:6 n-3; Chondroitin sulfate C (GalNAc6S-GlcA) proteoglycan; Chondroitin sulfate E (GalNAc4,6diS-GlcA) proteoglycan; Hydrogen cyanide; Diacylglycerol (homo sapiens); Docosa-4,7,10,13,16-pentaenoic acid (n-6); Dehydroascorbate; Dehydroepiandrosterone sulfate; 7,8-Dihydrofolate; Digalactosylceramidesulfate; Dihomo-gamma-linolenic acid (n-6); Dmantipyrine c; 2,6 dimethylheptanoyl carnitine; Dopamine; 8,9 epxoy aflatoxin B1; Ebastine c; Eicosatetranoic acid; 17beta-estradiol 3-glucosiduronic acid; IV3-a-Neu5Ac,III4-a-Fuc-Lc4Cer; Ley glycolipid; (Gal)4 (Glc)1 (GlcNAc)3 (LFuc)3 (Cer)1; Leb glycolipid; Lacto-N-fucopentaosyl III ceramide; Fucosyl galactosylgloboside (homo sapiens); L-Fucose; Gal-GlcNAc-Gal globoside (homo sapiens); (Gal)4 (Glc)1 (GlcNAc)2 (LFuc)1 (Cer)1; GD1c (homo sapiens); GDP; 5 L Glutamyl L alanine; (S)-Glycerate; GP1c alpha (homo sapiens); GQ1balpha (homo sapiens); Guanosine; GT1a (homo sapiens); Oxidized glutathione; Hyaluronan; Hyaluronan biosynthesis, precursor 1; Umbelliferone; 7-Hydroxy-2H-1-Benzopyran-2-one; Hexadecenoate (n-C16:1); Hexacosanoate n C260; L-Homoserine; Heparan sulfate proteoglycan; Hydroxylated taxol; I c; IMP; Keratan sulfate I; Keratan sulfate II (core 4-linked); D-Lactate; L Cystine; Leukotriene B4(1-); Leukotriene C4 ER; Leukotriene D4 ER; Leukotriene E4 cytosol; Limnen c; Lipoate; Linoleic acid (all cis C18:2) n-6; Alpha-Linolenic acid, C18:3, n-3; Lysophosphatidylcholine (homo sapiens); Methanol; 3-mercaptolactate-cysteine disulfide; Methylglyoxal; Nicotinamide adenine dinucleotide; Nicotinamide adenine dinucleotide phosphate; Nifedipine c; Naphthalene; Norepinephrine; 9-O-Acetylated GD3 (homo sapiens); 9-O-Acetylated GT3 (homo sapiens); Octadecanoate (n-C18:0); Octadecenoate (n-C18:1); Octanoate (n-C8:0); Naphthalene epoxide; Oxalate; 1-alkyl 2-acteylglycerol 3-phosphocholine (homo sapiens); Phosphatidylcholine (homo sapiens); Perillyl alcohol; Alpha-N-Phenylacetyl-L-glutamine; Phylloquinone; Phytanic acid; Prostaglandin D2; Prostaglandin E2; Prostaglandin F2alpha; Phosphatidylserine (homo sapiens); Fatty acid retinol; All-trans-Retinol; R total 2 position; R total 3 position; De-Fuc form of PA6; Sarcosine; Sphingosylphosphorylcholine (homo sapiens); Sphinganine 1 phosphate; Stearidonic acid C18:4, n-3; Triacylglycerol (homo sapiens); Paclitaxel; Taurocholic acid; Thiocyanate; Taurochenodeoxycholate; Tetracosapentaenoic acid, n-3; Tetracosapentaenoic acid, n-6.
Boundary reactions, extracellular space, both ways: Thiamin monophosphate; Thymine; Triiodothyronine; Triiodothyronine sulfate; Testosterone 3-glucosiduronic acid; Tststerones c; Tetradecanoate (n-C14:0); Tyramine O-sulfate; Tyr-194 of apo-glycogenin protein (primer for glycogen synthesis); UDP; Calciol; (+)-Vitamin D3; Omega hydroxy dodecanoate (n-C12:0); Omega hydroxy hexadecanoate (n-C16:0); Omega hydroxy tetradecanoate (n-C14:0); 7-alpha,25-Dihydroxycholesterol; 7-alpha,27-Dihydroxycholesterol; 4-Aminobutanal; N-Acetyl-D-mannosamine; 2-Amino-4-hydroxy-6-(erythro-1,2,3-trihydroxypropyl)dihydropteridine triphosphate; DGMP; DGTP; Dihydroxyacetone; Dihydroxyacetone phosphate; DTTP; Isomaltose; Hydrosulfide; Dihydroneopterin; 3-Keto-beta-D-galactose; 3-Ketolactose; Gamma-Glutamyl-beta-cyanoalanine; GM2-pool; Orotate; UDPglucose; Sulfite; 3-oxodocosanoyl-CoA(4-); Spermine monoaldehyde; Spermidine dialdehyde; Spermidine monoaldehyde 1; Beta-casomorphin; Beta-casomorphin (1-6); Neocasomorphin (1-5); Prostaglandin H2; L-Citrulline; Chenodeoxycholate; Taurolithocholate; Tauroursodeoxycholate; Lithocholate; 2-[(4R)-4-[(1S,2S,5R,7R,10R,11S,14R,15R)-2,15-dimethyl-5-(sulfonatooxy)tetracyclo[8.7.0.0^{2,7}.0^{11,15}]heptadecan-14-yl]pentanamido]ethane-1-sulfonate; Prostaglandin A2; Prostaglandin-b1; Prostaglandin-b2; Prostaglandin C1(1-); Prostaglandin-c2; Prostaglandin E3; Prostaglandin-g2; Arachidyl coenzyme A; Coenzyme A; Apelin (1-12); Maltoheptaose; Maltononaose; Cyanate; 3 UMP; Kinetensin; Ile-Ala-Arg-Arg-His-Pro-Tyr-Phe-Leu; Neuromedin N; Kinetensin 1-3; N-acetyl-seryl-aspartate; Nitryl chloride; Gama-CEHC-glucuronide; CDPethanolamine; Alpha-CEHC-glucuronide; 3'-carboxy-alpha-chromanol; 3-Hydroxyhexadecenoylcarnitine; 3-Hydroxy-Isovaleryl Carnitine; 3-Hydroxy Trans7,10-Hexadecadienoyl Carnitine; Decenoyl Carnitine; Decanoyl Carnitine; Sebacoyl carnitine; decanedioyl carnitin; Dodecanedioyl Carnitine; Malonyl Carnitine; Succinyl carnitine; Glutaryl Carnitine; Hexanoyl Carnitine; Octanoyl carnitine; Decadienoyl Carnitine; Behenate, Docosanoate; Docosanedioicacid; Decanoate (n-C10:0); Deoxycholate; Beta glucan-taurodeoxycholic acid complex; Glycylsarcosine; Guar gum-taurocholic acid complex; Leucylglycine; Leucylleucine; Pectins; Pectin-glycocholate complex; Pectin-taurocholic acid complex; Psyllium; Psillium-glycocholic acid complex; Psyllium-taurocholic acid complex; S-Sulfo-L-cysteine; Pantetheine 4'-phosphate; Pantetheine; Ubiquinol-10; Trans 4 Hydroxy L proline; Beta-glucans; L-Carnosine; Beta glucan-glycocholate complex; Creatinine; L-Cystathionine; DCMP; 3-(4-Hydroxyphenyl)pyruvate; D-Glyceraldehyde; 3-Methyl-2-oxobutanoate; (S)-3-Methyl-2-oxopentanoate; S-Adenosyl-L-homocysteine; 5-Amino-1-(5-Phospho-D-ribosyl)imidazole-4-carboxamide; Anthranilate; Isocitrate; L-Iduronate; L Kynurenine; Quinolinate; Xanthosine 5'-phosphate; 3-Phospho-D-glycerate; 3 Hydroxyanthranilate; Glycerol 3-phosphate; D-Glycerate 2-phosphate; O Acetylcarnitine; Propionyl-carnitine; Linoelaidyl carnitine; Octadecenoyl carnitine; L-Palmitoylcarnitine; 3 Methylthiopropionate C4H7O2S; 8,9-EET; 5,6-Dihydrothymine; 5,6-dihydrouracil; 5-Hydroperoxy-6-trans-8,11,14-cis-eicosatetraenoate; Acetyl-Threonine; 2-Hydroxyadipic Acid; S-Adenosyl-L-methionine; 15-Hydroperoxyeicosatetraenoic acid; 15-Keto-Prostaglandin F2A; 21-Hydroxypregnenolone; 3-Hydroxy-2-methylpropanoate; 3-Methylhistidine; 19-Hydroxyandrost-4-Ene-3,17-Dione; O-Arachidonoyl Ethanolamine; (S)-2-Aminobutanoate; N-Acetylmethionine; 13(S)-HPODE(1-); Prostaglandin J2.
Boundary reactions, extracellular space, both ways: Lipoxin A4(1-); 1-Eicosatrienoylglycerophosphocholine (Delta 11, 14, 17); 14,15-EET; 5beta-cholestane-3alpha,7alpha,12alpha,24S,25-pentol; 3-O-methyldopa; 1-Eicosenoylglycerophosphocholine (Delta 11) ,Sn1-Lpc (20:1); 1-Eicosapentenoylglycerophosphocholine (Delta 5, 8, 11, 14, 17), Sn1-Lpc (20:5); 1-Docosahexenoylglycerophosphocholine (Delta 4, 7, 10, 13, 16, 19), Sn1-Lpc (22:6); 1-Lignocericylglycerophosphocholine (24:0), Lysopc A C24; Cis,Cis-11,14-Eicosadienoic Acid; Androsterone Sulfate; 15(S)-HEPE; Lysopc A C26:1 (Delta 5); 1-Palmitoylglycerophosphocholine; 1-Myristoylglycerophosphoethanolamine (C14:0 Pe); 1-Pentadecanoylglycerophosphoethanolamine (C15:0 Pe); 1-Hexadecenoylglycerophosphoethanolamine (C16:1 Pe, Delta 9); 1-Eicosatrienoylglycerophosphoethanolamine (Delta 11, 14, 17), Lpe (20:3); 1-Docosahexenoylglyceroethanolamine (Delta 4, 7, 10, 13, 16, 19), Lpe (22:6); Leukotriene B5; Docosahexaenoyl Ethanolamide; Elaidic carnitine; Methylmalonate; Hexadecanediocacid; Homogentisate; W-carboxy leukotriene B4; 2-Linoleoylglycerophosphoethanolamine; 1-Arachidonoyl-Sn-Glycero-3-Phosphoethanolamine; Pentadecanoyl Thanolamide (C15:0); Linoleoyl Ethanolamide; Linoleyl carnitine; L-pipecolic acid; piperidine-2-carboxylic acid; 1-Palmitoylglycerophosphoethanolamine; 1-Stearoylglycerophosphoethanolamine; Palmitoylethanolamide; 5alpha-Cholest-7-en-3beta-ol; 1-Linoleoylglycerol; Sebacicacid; Sm (D18:0/24:1), Sphingomyelin; 1-Stearoylglycerol; R Mevalonate; Sm (D18:1/14:0), Sphingomyelin; Sm (D18:1/15:0), Sphingomyelin; 1-Palmitoylglycerophosphoinositol; 1-Stearoylglycerophosphoinositol; Sm (D18:1/16:0), Sphingomyelin; 2-Linoleoylglycerophosphocholine; 2-Oleoylglycerophosphocholine; 2-Palmitoylglycerophosphocholine; 1-Arachidonoyl-Glycero-3-Phosphocholine; Sm (D18:1/18:1), Sphingomyelin; Sm (D18:1/20:0), Sphingomyelin; Sm (D18:1/21:0), Sphingomyelin; Sm (D18:1/22:0), Sphingomyelin; Sm (D18:1/22:1), Sphingomyelin; Suberic acid; Cia-5,8, Tetradecadienoic Acid; L-Threonate; Tetradecanoyl carnitine; Thromboxane B2 cytosol; W-hydroxyl arachidonic acid; 1-Vaccenoyl-Cholesterol, Cholesterol-Ester (18:1, Delta 11); 1-Linoleoyl-Cholesterol, Cholesterol-Ester (18:2, Delta 9, 12); Cholesteryl Arachidonate, Cholesterol-Ester (20:4, Delta 5,8,11,14); Acetylhomoserine; Phenylacetylglycine; 3-Methoxytyramine; Allantoin; Glycerol 2-phosphate; Glycolate; Oxaloacetate; Phenyllactate; Tetradecenoate (n-C14:1); Alanyl-Arginyl-Cysteine; N-Acetylleucine; Alanyl-Arginyl-Glycine; Phenylacetylglycine; Benzoate; Alanyl-Glycyl-Lysine; P-Cresol; P-Cresol Sulfate; Histidyl-Arginyl-Serine; Histidyl-Cystyl-Cysteine; Alanyl-Histidyl-Alanine; Histidyl-Glutamate; Histidyl-Glutamyl-Glutamine; Histidyl-Lysyl-Alanine; Histidyl-Lysyl-Glutamate; 16alpha-Hydroxyestrone; Arginyl-Alanyl-Alanine; All-trans-Retinal; 1 Methylnicotinamide; L-Prolinylglycine; 6,7-Dihydrobiopterin; Histidyl-Lysyl-Threonine; Histidyl-Lysyl-Valine; Histidyl-Methionyl-Glutamine; Histidyl-Phenylalanyl-Arginine; Histidyl-Prolyl-Lysine; Histidyl-Tryptophanyl-Histidine; Isoleucyl-Arginyl-Isoleucine; Arginyl-Alanine-Phenylalanine; Isolecyl-Aspartate; Isolecyl-Prolyl-Lysine; Prolyl-Lysyl-Proline; Prolyl-Phenylalanine; Arginyl-Alanyl-Threonine; Prolyl-Prolyl-Arginine; Prolyl-Prolyl-Proline; Leucyl-Asparaginyl-Aspartate; Leucyl-Aspartyl-Lysine; Prolyl-Tryptophanyl-Lysine; Prolyl-Valyl-Glutamine; Leucyl-Leucyl-Tryptophan; Arginyl-Arginine; Leucyl-Prolyl-Arginine; Leucyl-Seryl-Tryptophan; Seryl-Lysyl-Histidine; Threonyl-Glutaminyl-Tyrosine; Threonyl-Phenylalanyl-Arginine; Threonyl-Seryl-Arginine; Leucyl-Tryptophan; Threonyl-Threonyl-Arginine; Leucyl-Valine; Threonyl-Tyrosyl-Methionine; Lysyl-Arginyl-Leucine; Arginyl-Arginyl-Lysine; Lysyl-Cysteinyl-Histidine; Lysyl-Glutaminyl-Phenylalanine; Lysyl-Tryptophanyl-Arginine; Lysyl-Valyl-Phenylalanine; Tryptophanyl-Arginyl-Alanine; Tryptophanyl-Glutaminyl-Glutamine; Tryptophanyl-Glutamyl-Glycine; Tryptophanyl-Glutamyl-Proline; Tryptophanyl-Glycyl-Leucine; Tryptophanyl-Glycyl-Phenylalanine; Tryptophanyl-Isoleucyl-Lysine; Tryptophanyl-Isoleucyl-Tryptophan; Tryptophanyl-Leucyl-Valine; Methionyl-Glutaminyl-Tyrosine; Methionyl-Phenylalanyl-Arginine; Phenylalanyl-Asparaginyl-Methionine; Phenylalanyl-Aspartate; Phenylalanyl-Leucyl-Aspartate; Phenylalanyl-Leucyl-Histidine; Tryptophanyl-Lysine; Tryptophanyl-Methionyl-Valine; Tryptophanyl-Tyrosyl-Glutamine; Phenylalanyl-Lysyl-Proline.
Boundary reactions, extracellular space, both ways: Phenylalanyl-Phenylalaninyl-Threonine; Phenylalanyl-Prolyl-Arginine; Tryptophanyl-Tyrosyl-Tyrosine; Phenylalanyl-Seryl-Tryptophan; Tyrosyl-Arginyl-Serine; Arginyl-Cystinyl-Glycine; Tyrosyl-Cysteinyl-Threonine; Tyrosyl-Leucyl-Arginine; Tyrosyl-Phenylalanyl-Tyrosine; Tyrosyl-Threonine; Tyrosyl-Tryptophanyl-Phenylalanine; Tyrosyl-Tyrosine; Tyrosyl-Valyl-Methionine; Valyl-Arginyl-Glycine; Valyl-Histidyl-Asparagine; Valyl-Phenylalanyl-Arginine; Valyl-Prolyl-Tryptophan; Valyl-Seryl-Arginine; Phenylalanyl-Tyrosinyl-Glutamine; Phenylalanyl-Tyrosinyl-Lysine; Prolyl-Arginyl-Cysteine; Prolyl-Asparaginyl-Cysteine; Prolyl-Glutaminyl-Proline; Prolyl-Histidine; Prolyl-Histidyl-Tyrosine; Arginyl-Glutamyl-Proline; Arginyl-Glycyl-Glycine; Arginyl-Phenylalanine-Arginine; Arginyl-Prolyl-Methionine; Arginyl-Prolyl-Threonine; Argtyrval; Arginyl-Valyl-Cysteine; Arginyl-Valyl-Tryptophan; Asparaginyl-Asparaginyl-Arginine; Asparaginyl-Cysteinyl-Cysteine; Asparaginyl-Phenylalanyl-Aspartate; Asparaginyl-Phenylalanyl-Cysteine; Asparaginyl-Tyrosyl-Threonine; Aspartyl-Glutamate; Aspartyl-Glutamyl-Proline; Aspartyl-Histidyl-Cysteine; Aspartyl-Valyl-Asparagine; Cystyl-Seryl-Methionine; Cystyl-Tyrosyl-Asparagine; Glutaminyl-Asparaginyl-Glutamine; Hexanoate (n-C6:0); Glutaminyl-Histidyl-Lysine; Glutaminyl-Prolyl-Glutamate; Glutaminyl-Arginyl-Leucine; Glutaminyl-Asparaginyl-Leucine; Glutamyl-Threonyl-Lysine; Glutamyl-Tryptophanyl-Alanine; Glycyl-Histidyl-Asparagine; Glycyl-Lysyl-Cysteine; Glycyl-Lysyl-Phenylalanine; Core4 g; Core5 g; Glycyl-Valyl-Histidine; DsT antigen g; F1alpha; GlcNAc-alpha-1,4-Core 1; N-Acetyl-D-galactosamine; N-Acetylneuraminate; Phosphocreatine; Cis-aconitate(3-); (1Z)-prop-1-ene-1,2,3-tricarboxylat; O-methylhippurate; Acetoacetate; Adenosine; Butyrate (n-C4:0); Deoxyinosine; Fe2+; Iron (Fe3+); D-Galactose; L-Glutamate; Glycine betaine; Glycylleucine; H2O; Inosine; L-Lactate; L-Leucine; L-Lysine; Nitrite; O2; Ornithine; Phosphate; Riboflavin; Succinate; Thymidine; Urea; Uridine; Phosphorylase-limit dextrin (glycogenin-1,6{4[1,4-Glc], 4[1,4-Glc]}); 3alpha,7alpha-Dihydroxy-5beta-cholestanate; (R)-Pantothenate; Glycine; L-Cysteine; L-Threonine; L-Glutamine; 3alpha,7alpha,12alpha-Trihydroxy-5beta-cholestanoate; L-Phenylalanine; L-Tyrosine; L-Arginine; Formate; Nicotinate; Indole 3 acetate; Ammonium; Acetate; 7alpha-Hydroxycholest-4-en-3-one; Deoxyribose; D-Fructose; Maltotriose; D-Mannose; Putrescine; D-Ribose; Spermidine; Pyridoxine; Pyridoxal; Pyridoxamine; L-Arabinose; D-Glucosamine; Trehalose; 4-Aminobutanoate; Biotin; Adenine; Ethanol; Acetaldehyde; Taurine; Tyramine; 3-Hydroxy-Adipate; Ethylmalonic Acid; Lanosterol; Hexanoyl-Glycine; Suberyl-Glycine; 4-Hydroxy-Butyrate; 3-Methoxy-4-hydroxymandelate; 3-methylcrotonoylglycine; 7Z,10Z-Hexadecadienoic Acid; (Z,Z,Z)-7,10,13-Hexadecatrienoic Acid; Trans,Cis,Cis-2,11,14-Eicosatrienoic Acid; Isovalerylglycine; Dehydroepiandrosterone; 3alpha-Hydroxy-5beta-androstan-17-one; 5alpha-androstane-3,17-dione; 5alpha-androstane-3alpha,17beta-diol; Estrone cytosol; 2-Methoxyestrone; 2-Methoxyestradiol-17beta; 11docrtsl c; Agmatine; Prgnlone c; 17alpha-Hydroxypregnenolone.
Boundary reactions, extracellular space, both ways: 5alpha-Pregnane-3,20-dione; Pregnenolone sulfate; 17Alpha-Hydroxypregnenolone Sulfate; 24-Hydroxycholesterol; 25-Hydroxycholesterol; Cholesterol sulfate; 3-Iodo-L-tyrosine; Trans 4 Hydroxycinnamate; 3,5-Diiodo-L-tyrosine; 13-cis-retinoate; 18 hydroxy arachidonic acid; 2,5-dihydroxybenzoate; Vanil-Lactate; 18R-HEPE; 5,15-DiHETE; 15-deoxy-prostaglandin J2; 11-dehydrothromboxane B2; Tryptamine cytosol; 4-hydroxy-2-nonenal; Picolinic acid; pyridine-2-carboxylic acid; N8-Acetylspermidine; 5-methoxytryptophol; (-)-Salsolinol; Coproporphyrin I; Coproporphyrin Iii; Porphobilinogen; (R)-Propane-1,2-diol; Dopamine 4-O-Sulphate; Malonic dialdehyde; 2-Hydroxy-Isovalerate; 4-S-Glutathionyl-5,6-Dihydroxyindoline; Trans-Hexadec-2-enoyl carnitine; Imidazole-4-acetate; 5-hydroxytryptophol; 5,10-Methylenetetrahydrofolate; 5-S-glutathionyl-dopamine; 6,7-dihydroxy-1,2,3,4-tetrahydroisoquinoline; Protoporphyrin; Aminoacetone; 1,2-dehydrosalsolinol; 7,8-Dihydrobiopterin; Pristanic acid; 12,13-hydroxyoctadec-9(Z)-enoate; GD3 (homo sapiens); 9,10-hydroxyoctadec-12(Z)-enoate; Ganglioside GM3 (homo sapiens); 2-Methyl-3-Hydroxy-Butyrate; 5-Amino-2-oxopentanoate; D-Arginine; Intermediate Density Lipoprotein; Low Density Lipoprotein; High Density Lipoprotein; ApoB100; 2-Methyl-3-Hydroxy-Valerate; Phosphatidylinositol (homo sapiens); 12S-HHT; Galactosyl glucosyl ceramide; GA1 (homo sapiens); GT1b (homo sapiens); 3-Methyl-Glutaconate; CMP-N-acetylneuraminate; GD2 (homo sapiens); 3-Methyl-Glutarate; 3-Dehydrocholic acid; 3oxo-7alpha,12alpha-Dihydroxy-5beta-cholan-24-oic acid; 3-dehydro-Lithocholate; Cholic acid-24glucuronide, CA-24G; Cholic acid 3-sulfate; Chenodeoxycholic acid-24glucuronide, CDCA-24G; Deoxycholic acid 3-sulfate; Hyodeoxycholic acid-24glucuronide, HDCA-24G; Hyodeoxycholic acid-6glucuronide, HDCA-6G; Lithocholic acid-3glucuronide, CDCA-3G; Taurocholic acid 3-sulfate; Taurodeoxycholic acid 3-sulfate; Taurohyocholic acid; N-(3alpha,6alpha,7alpha-Trihydroxy-5beta-cholan-24-oyl)taurine; Tauroursodeoxycholic acid 3-sulfate; ({[(mannosyl),(phosphoethanolaminyl)]-dimannosyl},{phosphoethanolaminyl})-mannosyl-glucosaminyl-acylphosphatidylinositol-Protein (M4B); Nicotinamide adenine dinucleotide - reduced; D-Glucose; 3''-hydroxy-lovastatin acid form; 3'-S-hydroxy-pravastatin; 13-O-desmethyl tacrolimus, 13-DMT or M-I; 13,15-O-didesmethyl tacrolimus; 1-hydroxy S-ibuprofen-glucuronide; 2-hydroxy-atorvastatin-acyl-glucuronide; 2-hydroxy S-ibuprofen-glucuronide; 31-DMT or M-II, 31-O-desmethyl tacrolimus; 3',5'-dihydrodiol-simvastatin-lactone form; 3-hydroxy R-ibuprofen; 3-hydroxy-acetaminophen; 4-hydroxy-atorvastatin-acid / para-hydroxy-atorvastatin acid; 4-OH-midazolam-glucuronide; 3-keto-5,6,-dihydroxy-pravastatin; 5-hydroxy-fluvastatin; 6-epipravastatin; Lovastatin lactone form; Acetaminophen-mercapturate-conjugate/N-acetyl-cysteine-acetaminophen; Acid metabolite of nifedipine; Oxypurinol; Pitavastatin-M3; 6'-beta-hydroxy-methyl-simvastatin-acid form; 6-hydroxy-fluvastatin; 7-alpha-OH-gliclazide; 7-beta-OH-gliclazide; 7-hydroxy-3-alpha-iso-pravastatin; Acetaminophen-glutathione-conjugate; AM19 (cyclosporine); Pravastatin; Pravastatin glucuronide; Simvastatin lactone form; Simvastatin dihydroxy acid form; Sulphate-conjugate-acetaminophen; Tacrolimus; Threo-isomer of fluvastain; Torasemide; Torasemide-M1; Torasemide-M3; AM1AL (cyclosporine); AM1c4N9 (cyclosporine); AM1c-glucuronide (cyclosporine); AM1 (cyclosporine); Triol metabolite of pravastatin; AM4N (cyclosporine); AM9 (cyclosporine); Atorvastatin-acid; R-carboxy ibuprofen; Cerivastatin; Cerivastatin-M24; Cyclosporine; Dehydro-gliclazide; Desacyl dehydro-pravastatin; 31-O-Desmethyl,19-Hydroxy,37, 39-Epoxy-tacrolimus; Fluvastatin; Des-isopropyl-dihydro-fluvastatin-tetranor-glucuronide; Glucuronide-conjugate of 3-methoxy-acetaminophen; Gliclazide; Glucuronide-thiomethyl-acetaminophen conjugate; Ibuprofen-R; Ibuprofen acyl glucuronide; 3'-hydroxy-iso-delta-4',5'-hydroxy acid form of lovastatin; Losartan-E3174/ losartan-M6; Losartan; Losartan-M1; Caproic Acid; 1-alpha,25-Dihydroxyvitamin D2; 1,2-Diacylglycerol-Chylomicron-Pool; Fatty-Acid-Chylomicron-Pool; Monoacylglycerol-Chylomicron-Pool; Retinyl Palmitate; Fatty-Acid-VLDL-Pool.
Boundary reactions, extracellular space, both ways: 1-Acylglycerol-VLDL-Pool; 11Z,14Z-Eicosadienoic Acid; Glycophosphatidylinositol (GPI) signal sequence (C-terminal peptide); 2-keto-3-deoxy-D-glycero-D-galactononic acid; Dolichol, human liver homolog; 13Z-Octadecenoic Acid; 7Z-Octadecenoic Acid; 7Z-Tetradecenoic Acid; 12Z,15Z,18Z,21Z-Tetracosatetraenoic Acid; 13Z,16Z,19Z-Docosatrienoic Acid; 7Z-Hexadecenoic Acid; 9Z-Eicosenoic Acid; 9Z-Heptadecenoic Acid; 11Z-Docosenoic Acid; Heneicosanoic Acid; 5Z,8Z,11Z-Eicosatrienoic Acid; 5Z-Tetradecenoic Acid; Nefa-Blood-Pool-In; Nonanoate; Heptylic Acid; Valeric Acid; 5-L-Gamma-Glutamyl Amino Acid; Carbonic acid; (GlcNAc)7 (Man)3 (Asn)1; DITP(4-); Maltoheptaose; Maltohexaose; Itaconate; 4-Pyridoxate; 5alpha-Dihydrotestosterone glucuronide; Pentaglutamyl folate (DHF); 5homeprazole c; 10-Formyltetrahydrofolate; 1 acyl phosphoglycerol; 24R,25-Dihyoxyvitamin D2; 24R,25-Dihydroxyvitamin D3; 25-Hydroxyvitamin D2; 3,4-Dihydroxyphenylethyleneglycol; L-3-Amino-isobutanoate; D-3-Amino-isobutanoate; 3-Methylimidazoleacetic acid; 4hdebrisoquine c; 4mtolbutamide c; 4-Nitrophenol; 4-Nitrophenyl sulfate; Hexaglutamyl folate (THF); L Arabinitol; Type IIIAb; Acetylcholine; Sialyl (1,3) sialyl (2,6) galactosylgloboside (homo sapiens); Sialyl (2,3) sialyl (2,6) galactosylgloboside (homo sapiens); Disialyl galactosylgloboside (homo sapiens); VI3NeuAc-nLc6Cer; ADPribose 2'-phosphate; Adrenic acid; Adrenaline; Aflatoxin c; 1-alkyl 2-lysoglycerol 3-phosphocholine; AMP; Alpha-Pinene-oxide; 20alpha-Hydroxyprogesterone; Arachidonic acid; L-Ascorbate; D-Aspartate; ATP; Bilirubin monoglucuronide; Bilirubin cytosol; CAMP; Chsterol c; CMP; Carbon monoxide; Crtsl c; Chondroitin sulfate A (GalNAc4S-GlcA) proteoglycan; Chondroitin sulfate B / dermatan sulfate (IdoA2S-GalNAc4S) proteoglycan; Chondroitin sulfate D (GlcNAc6S-GlcA2S) proteoglycan; Debrisoquine c; Chenodeoxyglycocholate; Dopamine 3-O-sulfate; Hydroxylated ebastine; Elaidic acid; Estradiol c; 16-Glucuronide-estriol; Estrone 3-glucosiduronic acid; Estrone 3-sulfate; III3Fuc-nLc6Cer; Lea glycolipid; (Gal)2 (GalNAc)1 (Glc)1 (GlcNAc)1 (LFuc)2 (Cer)1; IV3-a-NeuAc,III3-a-Fuc-nLc4Cer; V3Fuc,III3Fuc-nLc6Cer; (Gal)3 (Glc)1 (GlcNAc)2 (LFuc)3 (Cer)1; (Gal)3 (Glc)1 (GlcNAc)1 (LFuc)2 (Cer)1; (Gal)3 (Glc)1 (GlcNAc)1 (LFuc)1 (Cer)1; (Gal)6 (Glc)1 (GlcNAc)3 (LFuc)2 (Cer)1; Gal-Gal-Gal-Gal-Gal-Glc-Cer (homo sapiens); Globoside (homo sapiens); Glycocholate; GD1beta (homo sapiens); Glycogen, structure 2 (glycogenin-1,6-{7[1,4-Glc], 4[1,4-Glc]}); Glycogen, structure 4 (glycogenin-1,6-{2[1,4-Glc], [1,4-Glc]}); Glycogen, structure 5 (glycogenin-2[1,4-Glc]); GMP; GP1c (homo sapiens); GQ1b (homo sapiens); Reduced glutathione; GTP; Hydrogen peroxide; Bicarbonate; Hexadecanoate (n-C16:0); 4,17 dihydroxy estradiol; Histamine extracellular; Heptadecanoate C170; IDP; Myo-Inositol; Keratan sulfate I, degradation product 1; Keratan sulfate II (core 2-linked); Leukotriene A4 cytosol; Leukotriene F4 cytosol; Lignoceric acid; Linoelaidic acid (all trans C18:2); Gamma-linolenic acid; Monoacylglycerol 2 (homo sapiens); Nicotinamide; Nitric oxide; Sulfate derivative of norepinephrine; Nervonic acid; Superoxide anion; Omeprazole c; Phosphatidylethanolamine (homo sapiens); Peptidyl-L-lysine; Phosphatidylglycerol (homo sapiens); Prgstrn c; Prostaglandin E1; Pentadecanoate C150; Ribitol; 9-cis-retinol; 11-cis-Retinol; Retinoate; Retinoyl glucuronide; Rtotal c; PA6; Sl L c; Sphingosine 1-phosphate; Serotonin; Starch, structure 1 (1,6-{7[1,4-Glc], 4[1,4-Glc]}); Starch, structure 2 (1,6-{2[1,4-Glc], [1,4-Glc]}); D-Tagatose; Tetracosahexaenoic acid, n-3; Tetracosatetraenoic acid n-6; 5,6,7,8-Tetrahydrofolate; Thiamin triphosphate.